A KEGG organism pathway
Organism: Capnocytophaga sp. oral taxon 902 (Prokaryotes > Bacteria > Bacteroidota > Capnocytophaga)
Derived from the reference map by orthology, which does not show that the pathway is active here.

[Reactions]
  Glutathione => Glutathione disulfide. Hydrogen peroxide + 2 Glutathione <=> Glutathione disulfide + 2 H2O (R00274, EC 1.11.1.9). Catalysed by glutathione peroxidase: HW278_02470.
  Cys-Gly => Glycine + L-Cysteine. Cys-Gly + H2O <=> L-Cysteine + Glycine (R00899, EC 3.4.11.2, 3.4.13.-). Catalysed by aminopeptidase N: HW278_08940; dipeptidase D: HW278_11245.
  R-S-Cysteinylglycine => S-Substituted L-cysteine + Glycine. R-S-Cysteinylglycine + H2O <=> S-Substituted L-cysteine + Glycine (R04951, EC 3.4.11.2, 3.4.13.-). Catalysed by aminopeptidase N: HW278_08940; dipeptidase D: HW278_11245.
  NADP+ => NADPH. Isocitrate + NADP+ <=> 2-Oxoglutarate + CO2 + NADPH + H+ (R00267, EC 1.1.1.42). Catalysed by isocitrate dehydrogenase: HW278_06365.

This pathway is Glutathione metabolism - Capnocytophaga sp. oral taxon 902.
KEGG pathway capo00480
Class: Metabolism > Metabolism of other amino acids
